One subsystem of CR_GAPFILLED (AmDeep/Metabolic-Modelling-Project), a genome-scale metabolic model of an organism or community that the file does not name: 3 reactions and 1 gene.
The model file names no subsystems; reactions are grouped by the subsystem or pathway that their identifiers have in BiGG, VMH, KEGG or MetaCyc, so a group may be only a fragment of its pathway.

1. trans-hexaprenyltranstransferase, EC 2.5.1.-, 2.5.1.30
   Isopentenyldiphosphate + all-trans-Hexaprenyl diphosphate => PPi + H+ + all-trans-Heptaprenyl diphosphate  (d0)
   Genes: CHLREDRAFT_182663

2. trans-hexaprenyltranstransferase, EC 2.5.1.-, 2.5.1.30
   Isopentenyldiphosphate + all-trans-Hexaprenyl diphosphate => PPi + H+ + all-trans-Heptaprenyl diphosphate  (m0)
   Genes: CHLREDRAFT_182663

3. trans-hexaprenyltranstransferase, EC 2.5.1.-, 2.5.1.30
   Isopentenyldiphosphate + all-trans-Hexaprenyl diphosphate => PPi + H+ + all-trans-Heptaprenyl diphosphate  (r0)
   Genes: CHLREDRAFT_182663

Subsystem: Teichoic acid biosynthesis